A KEGG organism pathway
Organism: Pseudomonas putida W619 (Prokaryotes > Bacteria > other Gammaproteobacteria > Pseudomonas)
Projected from a reference pathway through KEGG orthologs, so not all of it need apply to this organism.

## Reaction sequence 1
(1) GTP => Formamidopyrimidine nucleoside triphosphate. GTP + H2O <=> Formamidopyrimidine nucleoside triphosphate (R00428, EC 3.5.4.16). Catalysed by GTP cyclohydrolase IA: PputW619_1431, PputW619_2021; GTP cyclohydrolase IB: PputW619_5141.
(2) Formamidopyrimidine nucleoside triphosphate => 2,5-Diaminopyrimidine nucleoside triphosphate. Formamidopyrimidine nucleoside triphosphate + H2O <=> 2,5-Diaminopyrimidine nucleoside triphosphate + Formate (R05046, EC 3.5.4.16). Catalysed by GTP cyclohydrolase IA: PputW619_1431, PputW619_2021; GTP cyclohydrolase IB: PputW619_5141.
(3) 2,5-Diaminopyrimidine nucleoside triphosphate <=> 2,5-Diamino-6-(5'-triphosphoryl-3',4'-trihydroxy-2'-oxopentyl)-amino-4-oxopyrimidine (R05048, EC 3.5.4.16). Catalysed by GTP cyclohydrolase IA: PputW619_1431, PputW619_2021; GTP cyclohydrolase IB: PputW619_5141.
(4) 2,5-Diamino-6-(5'-triphosphoryl-3',4'-trihydroxy-2'-oxopentyl)-amino-4-oxopyrimidine => 7,8-Dihydroneopterin 3'-triphosphate. 7,8-Dihydroneopterin 3'-triphosphate + H2O <=> 2,5-Diamino-6-(5'-triphosphoryl-3',4'-trihydroxy-2'-oxopentyl)-amino-4-oxopyrimidine (R04639, EC 3.5.4.16). Catalysed by GTP cyclohydrolase IA: PputW619_1431, PputW619_2021; GTP cyclohydrolase IB: PputW619_5141.
(5) 7,8-Dihydroneopterin 3'-triphosphate => 6-Carboxy-5,6,7,8-tetrahydropterin. 7,8-Dihydroneopterin 3'-triphosphate + H2O <=> 6-Carboxy-5,6,7,8-tetrahydropterin + Acetaldehyde + Triphosphate (R09959, EC 4.1.2.50). Catalysed by 6-pyruvoyltetrahydropterin/6-carboxytetrahydropterin synthase: PputW619_1783.
(6) 6-Carboxy-5,6,7,8-tetrahydropterin => 7-Carboxy-7-carbaguanine. 6-Carboxy-5,6,7,8-tetrahydropterin <=> 7-Carboxy-7-carbaguanine + Ammonia (R10002, EC 4.3.99.3). Catalysed by 7-carboxy-7-deazaguanine synthase: PputW619_3990.
(7) 7-Carboxy-7-carbaguanine => 7-Cyano-7-carbaguanine. 2 ATP + Ammonia + 7-Carboxy-7-carbaguanine <=> 2 AMP + 2 Diphosphate + 7-Cyano-7-carbaguanine (R09978, EC 6.3.4.20). Catalysed by 7-cyano-7-deazaguanine synthase: PputW619_3989.
(8) 7-Cyano-7-carbaguanine => 7-Aminomethyl-7-carbaguanine. 7-Aminomethyl-7-carbaguanine + 2 NADP+ <=> 7-Cyano-7-carbaguanine + 2 NADPH + 2 H+ (R07605, EC 1.7.1.13). Catalysed by 7-cyano-7-deazaguanine reductase: PputW619_1677.

## Reaction sequence 2 (genes listed for only part of it)
(1) GTP => Formamidopyrimidine nucleoside triphosphate. Reaction R00428 (PputW619_1431, PputW619_2021, PputW619_5141), as in step 1 of reaction sequence 1.
(2) Formamidopyrimidine nucleoside triphosphate => 2,5-Diaminopyrimidine nucleoside triphosphate. Reaction R05046 (PputW619_1431, PputW619_2021, PputW619_5141), as in step 2 of reaction sequence 1.
(3) 2,5-Diaminopyrimidine nucleoside triphosphate => 2,5-Diamino-6-(5'-triphosphoryl-3',4'-trihydroxy-2'-oxopentyl)-amino-4-oxopyrimidine. Reaction R05048 (PputW619_1431, PputW619_2021, PputW619_5141), as in step 3 of reaction sequence 1.
(4) 2,5-Diamino-6-(5'-triphosphoryl-3',4'-trihydroxy-2'-oxopentyl)-amino-4-oxopyrimidine => 7,8-Dihydroneopterin 3'-triphosphate. Reaction R04639 (PputW619_1431, PputW619_2021, PputW619_5141), as in step 4 of reaction sequence 1.
(5) 7,8-Dihydroneopterin 3'-triphosphate => Dihydroneopterin phosphate. Reaction R04638. No gene is listed for this step.
(6) Dihydroneopterin phosphate => 7,8-Dihydroneopterin. Reaction R04621. No gene is listed for this step.
(7) 7,8-Dihydroneopterin => 6-(Hydroxymethyl)-7,8-dihydropterin. 7,8-Dihydroneopterin <=> Glycolaldehyde + 6-(Hydroxymethyl)-7,8-dihydropterin (R03504, EC 4.1.2.25). Catalysed by 7,8-dihydroneopterin aldolase/epimerase/oxygenase: PputW619_4810.
(8) 6-(Hydroxymethyl)-7,8-dihydropterin => 6-Hydroxymethyl-7,8-dihydropterin diphosphate. ATP + 6-(Hydroxymethyl)-7,8-dihydropterin <=> AMP + 6-Hydroxymethyl-7,8-dihydropterin diphosphate (R03503, EC 2.7.6.3). Catalysed by 2-amino-4-hydroxy-6-hydroxymethyldihydropteridine diphosphokinase: PputW619_0735, PputW619_4809.
(9) From the product of step 7: 6-(Hydroxymethyl)-7,8-dihydropterin => Dihydropteroate. 6-(Hydroxymethyl)-7,8-dihydropterin + 4-Aminobenzoate <=> Dihydropteroate + H2O (R03066, EC 2.5.1.15). Catalysed by dihydropteroate synthase: PputW619_0715.
(10) From the product of step 8: 6-Hydroxymethyl-7,8-dihydropterin diphosphate => Dihydropteroate. 6-Hydroxymethyl-7,8-dihydropterin diphosphate + 4-Aminobenzoate <=> Diphosphate + Dihydropteroate (R03067, EC 2.5.1.15). Catalysed by dihydropteroate synthase: PputW619_0715.
(11) Dihydropteroate => Dihydrofolate. ATP + Dihydropteroate + L-Glutamate <=> ADP + Orthophosphate + Dihydrofolate (R02237, EC 6.3.2.12, 6.3.2.17). Catalysed by dihydrofolate synthase / folylpolyglutamate synthase: PputW619_1558.
(12) Dihydrofolate <=> Tetrahydrofolate. Tetrahydrofolate + NAD+ <=> Dihydrofolate + NADH + H+ (R00936, EC 1.5.1.3). Catalysed by dihydrofolate reductase: PputW619_0333; dihydromonapterin reductase / dihydrofolate reductase: PputW619_0808. Alternatively: Tetrahydrofolate + NADP+ <=> Dihydrofolate + NADPH + H+ (R00939, EC 1.5.1.3). Catalysed by dihydrofolate reductase: PputW619_0333; dihydromonapterin reductase / dihydrofolate reductase: PputW619_0808.

## Further reactions
  GTP => 2,5-Diamino-6-(5-phospho-D-ribosylamino)pyrimidin-4(3H)-one. GTP + 4 H2O <=> Formate + 2,5-Diamino-6-(5-phospho-D-ribosylamino)pyrimidin-4(3H)-one + 2 Orthophosphate (R00425, EC 3.5.4.25). Catalysed by GTP cyclohydrolase II: PputW619_0575; 3,4-dihydroxy 2-butanone 4-phosphate synthase / GTP cyclohydrolase II: PputW619_0569, PputW619_1936.
  7,8-Dihydroneopterin 3'-triphosphate => 6-Pyruvoyltetrahydropterin. 7,8-Dihydroneopterin 3'-triphosphate <=> 6-Pyruvoyltetrahydropterin + Triphosphate (R04286, EC 4.2.3.12). Catalysed by 6-pyruvoyltetrahydropterin/6-carboxytetrahydropterin synthase: PputW619_1783.
  GTP => (8S)-3',8-Cyclo-7,8-dihydroguanosine 5'-triphosphate. GTP + S-Adenosyl-L-methionine + Reduced acceptor <=> (8S)-3',8-Cyclo-7,8-dihydroguanosine 5'-triphosphate + 5'-Deoxyadenosine + L-Methionine + Acceptor (R09394, EC 4.1.99.22). Catalysed by GTP 3',8-cyclase: PputW619_1535.
  7,8-Dihydroneopterin => 7,8-Dihydroxanthopterin. 7,8-Dihydroneopterin + Oxygen <=> 7,8-Dihydroxanthopterin + Formate + Glycolaldehyde (R11037, EC 1.13.11.81). Catalysed by 7,8-dihydroneopterin aldolase/epimerase/oxygenase: PputW619_4810.
  7,8-Dihydroneopterin <=> 7,8-Dihydromonapterin (R11073, EC 5.1.99.8). Catalysed by 7,8-dihydroneopterin aldolase/epimerase/oxygenase: PputW619_4810.
  7,8-Dihydromonapterin => 5,6,7,8-Tetrahydromonapterin. 5,6,7,8-Tetrahydromonapterin + NADP+ <=> 7,8-Dihydromonapterin + NADPH + H+ (R11019, EC 1.5.1.50). Catalysed by dihydromonapterin reductase / dihydrofolate reductase: PputW619_0808.
  Dihydrofolate <=> Folate. Dihydrofolate + NAD+ <=> Folate + NADH + H+ (R02235, EC 1.5.1.3). Catalysed by dihydrofolate reductase: PputW619_0333.
  Folate => Tetrahydrofolate. Tetrahydrofolate + 2 NAD+ <=> Folate + 2 NADH + 2 H+ (R00937, EC 1.5.1.3). Catalysed by dihydrofolate reductase: PputW619_0333.
  Tetrahydrofolate <=> THF-L-glutamate. ATP + Tetrahydrofolate + L-Glutamate <=> ADP + Orthophosphate + THF-L-glutamate (R00942, EC 6.3.2.17). Catalysed by dihydrofolate synthase / folylpolyglutamate synthase: PputW619_1558.
  Folate => Tetrahydrofolate. Tetrahydrofolate + 2 NADP+ <=> Folate + 2 NADPH + 2 H+ (R00940, EC 1.5.1.3). Catalysed by dihydrofolate reductase: PputW619_0333.
  Dihydrofolate <=> Folate. Dihydrofolate + NADP+ <=> Folate + NADPH + H+ (R02236, EC 1.5.1.3). Catalysed by dihydrofolate reductase: PputW619_0333.
  Tetrahydrobiopterin => 4a-Hydroxytetrahydrobiopterin. L-Phenylalanine + Tetrahydrobiopterin + Oxygen <=> L-Tyrosine + 4a-Hydroxytetrahydrobiopterin (R07211, EC 1.14.16.1). Catalysed by phenylalanine-4-hydroxylase: PputW619_3779.
  4a-Hydroxytetrahydrobiopterin => Dihydrobiopterin. 4a-Hydroxytetrahydrobiopterin <=> Dihydrobiopterin + H2O (R04734, EC 4.2.1.96). Catalysed by 4a-hydroxytetrahydrobiopterin dehydratase: PputW619_3780.
  7,8-Dihydrobiopterin => Tetrahydrobiopterin. Tetrahydrobiopterin + NADP+ <=> 7,8-Dihydrobiopterin + NADPH + H+ (R11765, EC 1.5.1.3). Catalysed by dihydrofolate reductase: PputW619_0333.
  Chorismate => 4-Amino-4-deoxychorismate. Chorismate + L-Glutamine <=> 4-Amino-4-deoxychorismate + L-Glutamate (R01716, EC 2.6.1.85). Catalysed by para-aminobenzoate synthetase component I: PputW619_1770.
  4-Amino-4-deoxychorismate => 4-Aminobenzoate. 4-Amino-4-deoxychorismate <=> 4-Aminobenzoate + Pyruvate (R05553, EC 4.1.3.38). Catalysed by 4-amino-4-deoxychorismate lyase: PputW619_1528.
  THF-polyglutamate <=> THF-polyglutamate. ATP + THF-polyglutamate(n) + L-Glutamate <=> ADP + Orthophosphate + THF-polyglutamate(n+1) (R04241, EC 6.3.2.17). Catalysed by dihydrofolate synthase / folylpolyglutamate synthase: PputW619_1558.

## Other genes on the map
  PputW619_3906: molybdenum cofactor biosynthesis protein
  PputW619_0899: molybdenum cofactor biosynthesis protein

This pathway is Folate biosynthesis - Pseudomonas putida W619.
KEGG pathway ppw00790
Class: Metabolism > Metabolism of cofactors and vitamins

## Modules complete in this genome
  PreQ1 biosynthesis, GTP => 7-Aminomethyl-7-deazaguanine (M00988)
